coenzyme A biosynthesis I (prokaryotic) in an organism or community that the file does not name
Subsystem of Muricauda_eckloniae (AuReMe/HoloInteract), a genome-scale metabolic model of an organism or community that the file does not name. It holds 4 reactions and 3 genes.
The model file names no subsystems; reactions are grouped by the subsystem or pathway that their identifiers have in BiGG, VMH, KEGG or MetaCyc, so a group may be only a fragment of its pathway.

1. phosphopantothenate-cysteine ligase
   (R)-4'-phosphopantothenate + L-cysteine + CTP => (R)-4'-phosphopantothenoyl-L-cysteine + diphosphate + CMP + H+  (cytosol)
   Genes: BSI__Clin_U_DA1__k141_137024_501

2. N-[(R)-4'-Phosphopantothenoyl]-L-cysteine carboxy-lyase
   H+ + (R)-4'-phosphopantothenoyl-L-cysteine => 4'-phosphopantetheine + CO2  (cytosol)
   Genes: BSI__Clin_U_DA1__k141_137024_501

3. ATP:pantetheine-4'-phosphate adenylyltransferase
   H+ + 4'-phosphopantetheine + ATP => 3'-dephospho-CoA + diphosphate  (cytosol)
   Genes: BSI__Clin_U_DA1__k141_33122_55

4. ATP:dephospho-CoA 3'-phosphotransferase
   3'-dephospho-CoA + ATP => CoA + ADP + H+  (cytosol)
   Genes: BSI__Clin_U_DA1__k141_137024_507

Genes: BSI__Clin_U_DA1__k141_33122_55, BSI__Clin_U_DA1__k141_137024_501, BSI__Clin_U_DA1__k141_137024_507